One subsystem of 229919.9 (emmamglass/ProbioticsAndWomensHealth), a genome-scale metabolic model of Anaerolinea thermolimosa: 4 reactions and 20 genes.
The model file names no subsystems; reactions are grouped by the subsystem or pathway that their identifiers have in BiGG, VMH, KEGG or MetaCyc, so a group may be only a fragment of its pathway.
The model names genes by KEGG entries, such as abat:CFX1CAM_1629. These are probably homologs, not this organism's own genes.

1. Digalactosylceramide galactohydrolase, EC 3.2.1.22
   Digalactosylceramide + H2O <-> beta D-Galactose + Cerebroside  (cytosol)
   Genes: abat:CFX1CAM_1629 or atm:ANT_08810 or cap:CLDAP_23070 or taz:TREAZ_2577 or cohn:KCTCHS21_21640 or atm:ANT_08820 or pkb:B4V02_12530 or cthd:CDO33_20275 or cap:CLDAP_12840

2. Sulfatide sulfohydrolase, EC 3.1.6.1, 3.1.6.8
   Sulfatide + H2O <-> Sulfate + H+ + Cerebroside  (cytosol)
   Genes: pcay:FRD00_07775 or vir:X953_15095

3. R06099, EC 3.2.1.23
   LacCer + H2O <-> Glucocerebroside + alpha-D-Galactose  (cytosol)
   Genes: tth:TT_P0220 or ccel:CCDG5_0059 or mas:Mahau_2606 or alus:STSP2_02529 or atm:ANT_00780 or cohn:KCTCHS21_13640 or lrs:PX52LOC_03356 or hyz:AXW84_20265

4. D-Glucosyl-N-acylsphingosine glucohydrolase, EC 3.2.1.45
   H2O + Glucocerebroside <-> Ceramide + ALPHA-D-GLUCOSE  (cytosol)
   Genes: palb:EJC50_25800

Subsystem: Sphingolipid metabolism